Tyrosine metabolism in Blautia obeum ATCC 29174
Subsystem of AGORA 1.03 Blautia obeum ATCC 29174, a genome-scale metabolic model of Blautia obeum ATCC 29174. It holds 5 reactions and 10 genes.

- 3,4-Dihydroxymandelaldehyde + proton + Nicotinamide adenine dinucleotide - reduced <=> 3,4-Dihydroxyphenylethyleneglycol + Nicotinamide adenine dinucleotide in the cytosol. 3, 4-Dihydroxyphenylethyleneglycol:NAD+ Oxidoreductase (EC 1.1.1.1), encoded by g.1354.peg.5 or g.1354.peg.2679 or g.1354.peg.2026 or g.1354.peg.431.
- Nicotinamide adenine dinucleotide + Prephenate => 3-(4-hydroxyphenyl)pyruvate + carbon dioxide + Nicotinamide adenine dinucleotide - reduced in the cytosol. prephenate dehydrogenase (EC 1.3.1.12), encoded by g.1354.peg.292.
- 2-Oxoglutarate + L-tyrosine <=> 3-(4-hydroxyphenyl)pyruvate + L-glutamate(1-) in the cytosol. Tyrosine Transaminase (EC 2.6.1.1, 2.6.1.5, 2.6.1.57), encoded by (g.1354.peg.930 or g.1354.peg.2684 or g.1354.peg.2051 or g.1354.peg.1617) or g.1354.peg.2684 or (unknown gene and g.1354.peg.2674).
- Nicotinamide adenine dinucleotide phosphate + Prephenate => 3-(4-hydroxyphenyl)pyruvate + carbon dioxide + Nicotinamide adenine dinucleotide phosphate - reduced in the cytosol. PrephenateNADP+ oxidoreductase(decarboxylating) (EC 1.3.1.13), encoded by g.1354.peg.292.
- Water + L-tyrosine => Ammonium + Phenol + pyruvate in the cytosol. L tyrosine phenol lyase deaminating pyruvate forming (EC 4.1.99.19), encoded by unknown gene.